A KEGG organism pathway
Organism: Streptococcus sp. KHUD_015
Derived from the reference map by orthology, which does not show that the pathway is active here.
Only part of this genome's gene assignments is listed here.

Reactions:
* (R)-Mevalonate => (R)-5-Phosphomevalonate. ATP + (R)-Mevalonate <=> ADP + (R)-5-Phosphomevalonate (R02245, EC 2.7.1.36). Catalysed by mevalonate kinase: mvk (ACORHU_01840).

This pathway is Terpenoid backbone biosynthesis - Streptococcus sp. KHUD_015.
KEGG pathway stku00900
Class: Metabolism > Metabolism of terpenoids and polyketides
